I46 (AGStecher/OMM12-Resource): androstenedione degradation
Organism: [Clostridium] innocuum
38 reactions and 3 genes.

- CoA + 3-Oxoadipyl-CoA → Acetyl-CoA + Succinyl-CoA in the cytosol. Succinyl-CoA:acetyl-CoA C-acyltransferase (EC 2.3.1.9, 2.3.1.16), encoded by QQR26025_1 or QQR26026_1.
- Acetyl-CoA + Propionyl-CoA ⇌ CoA + 2-Methylacetoacetyl-CoA in the cytosol. acetyl-CoA:propanoyl-CoA 2-C-acetyltransferase (EC 2.3.1.9, 2.3.1.16), encoded by QQR26025_1 or QQR26026_1.
- Acetyl-CoA + Butyryl-CoA ⇌ CoA + 3-Oxohexanoyl-CoA in the cytosol. butanoyl-CoA:acetyl-CoA C-butanoyltransferase (EC 2.3.1.9, 2.3.1.16), encoded by QQR26025_1 or QQR26026_1.
- NAD + (S)-Hydroxyhexanoyl-CoA ⇌ H+ + NADH + 3-Oxohexanoyl-CoA in the cytosol. (S)-Hydroxyhexanoyl-CoA:NAD+ oxidoreductase (EC 1.1.1.35), encoded by QQR26030_1.
- Acetyl-CoA + Octanoyl-CoA ⇌ CoA + 3-Oxodecanoyl-CoA in the cytosol. Octanoyl-CoA:acetyl-CoA C-acyltransferase (EC 2.3.1.9, 2.3.1.16), encoded by QQR26025_1 or QQR26026_1.
- NAD + (S)-Hydroxydecanoyl-CoA ⇌ H+ + NADH + 3-Oxodecanoyl-CoA in the cytosol. (S)-Hydroxydecanoyl-CoA:NAD+ oxidoreductase (EC 1.1.1.35), encoded by QQR26030_1.
- Acetyl-CoA + Myristoyl-CoA ⇌ CoA + 3-Oxopalmitoyl-CoA in the cytosol. myristoyl-CoA:acetylCoA C-myristoyltransferase (EC 2.3.1.9, 2.3.1.16), encoded by QQR26025_1 or QQR26026_1.
- NAD + (S)-3-Hydroxyhexadecanoyl-CoA ⇌ H+ + NADH + 3-Oxopalmitoyl-CoA in the cytosol. (S)-3-Hydroxyhexadecanoyl-CoA:NAD+ oxidoreductase (EC 1.1.1.35), encoded by QQR26030_1.
- Acetyl-CoA + Decanoyl-CoA ⇌ CoA + 3-Oxododecanoyl-CoA in the cytosol. Decanoyl-CoA:acetyl-CoA C-acyltransferase (EC 2.3.1.9, 2.3.1.16), encoded by QQR26025_1 or QQR26026_1.
- NAD + (S)-3-Hydroxydodecanoyl-CoA ⇌ H+ + NADH + 3-Oxododecanoyl-CoA in the cytosol. (S)-3-Hydroxydodecanoyl-CoA:NAD+ oxidoreductase (EC 1.1.1.35), encoded by QQR26030_1.
- Acetyl-CoA + Hexanoyl-CoA ⇌ CoA + 3-Oxooctanoyl-CoA in the cytosol. Hexanoyl-CoA:acetyl-CoA C-acyltransferase (EC 2.3.1.9, 2.3.1.16), encoded by QQR26025_1 or QQR26026_1.
- NAD + (S)-Hydroxyoctanoyl-CoA ⇌ H+ + NADH + 3-Oxooctanoyl-CoA in the cytosol. (S)-Hydroxyoctanoyl-CoA:NAD+ oxidoreductase (EC 1.1.1.35), encoded by QQR26030_1.
- CoA + Benzoyl acetyl-CoA ⇌ H+ + Acetyl-CoA + Benzoyl-CoA in the cytosol. rxn03796 (EC 2.3.1.9, 2.3.1.16), encoded by QQR26025_1 or QQR26026_1.
- Acetyl-CoA + Acyl-CoA ⇌ CoA + 3-Oxoacyl-CoA in the cytosol. Acyl-CoA:acetyl-CoA C-acyltransferase (EC 2.3.1.9, 2.3.1.16), encoded by QQR26025_1 or QQR26026_1.
- NAD + (S)-3-Hydroxyacyl-CoA ⇌ H+ + NADH + 3-Oxoacyl-CoA in the cytosol. (3S)-3-Hydroxyacyl-CoA:NAD+ oxidoreductase (EC 1.1.1.35), encoded by QQR26030_1.
- Acetyl-CoA + Lauroyl-CoA ⇌ CoA + 3-Oxotetradecanoyl-CoA in the cytosol. Lauroyl-CoA:acetyl-CoA C-acyltransferase (EC 2.3.1.9, 2.3.1.16), encoded by QQR26025_1 or QQR26026_1.
- H+ + NADH + 3-Oxotetradecanoyl-CoA → NAD + (S)-3-Hydroxytetradecanoyl-CoA in the cytosol. (S)-3-Hydroxytetradecanoyl-CoA:NAD+ oxidoreductase (EC 1.1.1.35), encoded by QQR26030_1.
- Acetyl-CoA + OPC6-CoA ⇌ CoA + 3-Oxo-OPC8-CoA in the cytosol. rxn07681 (EC 2.3.1.9, 2.3.1.16), encoded by QQR26025_1 or QQR26026_1.
- NAD + 3-Hydroxy-OPC8-CoA ⇌ H+ + NADH + 3-Oxo-OPC8-CoA in the cytosol. rxn07680 (EC 1.1.1.35), encoded by QQR26030_1.
- Acetyl-CoA + OPC4-CoA ⇌ CoA + 3-Oxo-OPC6-CoA in the cytosol. rxn07685 (EC 2.3.1.9, 2.3.1.16), encoded by QQR26025_1 or QQR26026_1.
- NAD + 3-Hydroxy-OPC6-CoA ⇌ H+ + NADH + 3-Oxo-OPC6-CoA in the cytosol. rxn07684 (EC 1.1.1.35), encoded by QQR26030_1.
- Acetyl-CoA + (+)-7-Isojasmonic acid CoA ⇌ CoA + 3-Oxo-OPC4-CoA in the cytosol. rxn07689 (EC 2.3.1.9, 2.3.1.16), encoded by QQR26025_1 or QQR26026_1.
- NAD + 3-Hydroxy-OPC4-CoA ⇌ H+ + NADH + 3-Oxo-OPC4-CoA in the cytosol. rxn07688 (EC 1.1.1.35), encoded by QQR26030_1.
- Acetyl-CoA + (4Z,7Z,10Z,13Z,16Z,19Z)-Docosahexaenoyl-CoA ⇌ CoA + (6Z,9Z,12Z,15Z,18Z,21Z)-3-Oxotetracosahexa-6,9,12,15,18,21-enoyl-CoA in the cytosol. rxn07727 (EC 2.3.1.9, 2.3.1.16), encoded by QQR26025_1 or QQR26026_1.
- Acetyl-CoA + (4Z,7Z,10Z,13Z,16Z)-Docosapentaenoyl-CoA ⇌ CoA + (6Z,9Z,12Z,15Z,18Z)-3-Oxotetracosapenta-6,9,12,15,18-enoyl-CoA in the cytosol. rxn07743 (EC 2.3.1.9, 2.3.1.16), encoded by QQR26025_1 or QQR26026_1.
- CoA + 7-Methyl-3-oxo-6-octenoyl-CoA ⇌ Acetyl-CoA + 5-Methylhex-4-enoyl-CoA in the cytosol. 7-methyl-3-oxo-6-octenoyl-CoA:acetyl-CoA C-acyltransferase (EC 2.3.1.9, 2.3.1.16), encoded by QQR26025_1 or QQR26026_1.
- CoA + 5-Methyl-3-oxo-4-hexenoyl-CoA ⇌ H+ + Acetyl-CoA + Dimethylacryloyl-CoA in the cytosol. 3-methylcrotonyl-CoA:acetyl-CoA C-acyltransferase (EC 2.3.1.9, 2.3.1.16), encoded by QQR26025_1 or QQR26026_1.
- NAD + (S)-3-Hydroxybutyryl-CoA ⇌ H+ + NADH + Acetoacetyl-CoA in the cytosol. (S)-3-Hydroxybutanoyl-CoA:NAD+ oxidoreductase (EC 1.1.1.35), encoded by QQR26030_1.
- NAD + 3alpha,7alpha,24-Trihydroxy-5beta-cholestanoyl-CoA ⇌ H+ + NADH + 3alpha,7alpha-Dihydroxy-5beta-24-oxocholestanoyl-CoA in the cytosol. 3alpha,7alpha,24-trihydroxy-5beta-cholestanoyl-CoA:NAD+ oxidoreductase (EC 1.1.1.35), encoded by QQR26030_1.
- CoA + 3alpha,7alpha-Dihydroxy-5beta-24-oxocholestanoyl-CoA → Propionyl-CoA + Chenodeoxyglycocholoyl-CoA in the cytosol. acetyl-CoA C-acyltransferase, putative / 3-ketoacyl-CoA thiolase, putative (EC 2.3.1.9, 2.3.1.16), encoded by QQR26025_1 or QQR26026_1.
- NAD + 3alpha,7alpha,12alpha,24-Tetrahydroxy-5beta-cholestanoyl-CoA ⇌ H+ + NADH + 3alpha,7alpha,12alpha-Trihydroxy-5beta-24-oxocholestanoyl-CoA in the cytosol. 3alpha,7alpha,12alpha,24-tetrahydroxy-5beta-cholestanoyl-CoA:NAD+ oxidoreductase (EC 1.1.1.35), encoded by QQR26030_1.
- NAD + (24R,25R)-3alpha,7alpha,12alpha,24-Tetrahydroxy-5beta-cholestan-26- oyl-CoA ⇌ H+ + NADH + 3alpha,7alpha,12alpha-Trihydroxy-5beta-24-oxocholestanoyl-CoA in the cytosol. 3alpha,7alpha,12alpha,24-tetrahydroxy-5beta-cholestanoyl-CoA:NAD+ oxidoreductase (EC 1.1.1.35), encoded by QQR26030_1.
- NAD + (Hydroxymethylphenyl)succinyl-CoA ⇌ H+ + NADH + Benzoylsuccinyl-CoA in the cytosol. (3S)-3-Hydroxyacyl-CoA:NAD+ oxidoreductase (EC 1.1.1.35), encoded by QQR26030_1.
- H+ + NADH + 3-Oxoadipyl-CoA → NAD + (3S)-3-Hydroxyadipyl-CoA in the cytosol. (S)-3-hydroxyacyl-CoA:NAD+ oxidoreductase (EC 1.1.1.35), encoded by QQR26030_1.
- NAD + 3-Hydroxy-5-methylhex-4-enoyl-CoA ⇌ H+ + NADH + 5-Methyl-3-oxo-4-hexenoyl-CoA in the cytosol. 3-hydroxy-5-methylhex-4-enoyl-CoA:NAD+ oxidoreductase (EC 1.1.1.35), encoded by QQR26030_1.
- NAD + (S)-3-Hydroxyoctadecanoyl-CoA → H+ + NADH + 3-Oxostearoyl-CoA in the cytosol. 3-hydroxyacyl-CoA dehydrogenase (3-oxooctadecanoyl-CoA) (EC 1.1.1.35), encoded by QQR26030_1.
- CoA + 3-Oxostearoyl-CoA → H+ + Acetyl-CoA + Palmitoyl-CoA in the cytosol. 3-ketoacyl-CoA thiolase (EC 2.3.1.9, 2.3.1.16), encoded by QQR26025_1 or QQR26026_1.
- NAD + (2R)-3-hydroxy-2-methylpropanoate ⇌ H+ + NADH + (2S)-2-methyl-3-oxopropanoate in the cytosol. 3-Hydroxy-2-methylpropanoate:NAD+ oxidoreductase (EC 1.1.1.35), encoded by QQR26030_1.

Genes: QQR26025_1, QQR26026_1, QQR26030_1